Biosynthesis of cofactors - Thermosipho sp. 1063
KEGG pathway thp01240
Organism: Thermosipho sp. 1063 (Prokaryotes > Bacteria > Thermotogota > Thermosipho)
Projected from a reference pathway through KEGG orthologs, so not all of it need apply to this organism.
Class: Pathway map

NAD biosynthesis, aspartate => quinolinate => NAD (module M00115, complete in this genome):
1) L-Aspartate => Iminoaspartate. L-Aspartate + NAD+ <=> Iminoaspartate + NADH + H+ (R07410, EC 1.4.1.21). Catalysed by aspartate dehydrogenase: BG95_08380. Alternatively: L-Aspartate + NADP+ <=> Iminoaspartate + NADPH + H+ (R07407, EC 1.4.1.21). Catalysed by aspartate dehydrogenase: BG95_08380.
2) Iminoaspartate => Quinolinate. Quinolinate + 2 H2O + Orthophosphate <=> Iminoaspartate + Glycerone phosphate (R04292, EC 2.5.1.72). Catalysed by quinolinate synthase: BG95_08375.
3) Quinolinate => Nicotinate D-ribonucleotide. Nicotinate D-ribonucleotide + Diphosphate + CO2 <=> Quinolinate + 5-Phospho-alpha-D-ribose 1-diphosphate (R03348, EC 2.4.2.19). Catalysed by nicotinate-nucleotide pyrophosphorylase (carboxylating): BG95_08370.
4) Nicotinate D-ribonucleotide => Deamino-NAD+. ATP + Nicotinate D-ribonucleotide <=> Diphosphate + Deamino-NAD+ (R03005, EC 2.7.7.18). Catalysed by nicotinate-nucleotide adenylyltransferase: nadD (BG95_03265).
5) Deamino-NAD+ => NAD+. ATP + Deamino-NAD+ + Ammonia <=> AMP + Diphosphate + NAD+ (R00189, EC 6.3.1.5). Catalysed by NAD+ synthase: BG95_01600. Alternatively: ATP + Deamino-NAD+ + L-Glutamine + H2O <=> AMP + Diphosphate + NAD+ + L-Glutamate (R00257, EC 6.3.5.1). Catalysed by NAD+ synthase (glutamine-hydrolysing): BG95_07770.

Pyrimidine ribonucleotide biosynthesis, UMP => UDP/UTP,CDP/CTP (module M00052, complete in this genome):
1) UMP <=> UDP. ATP + UMP <=> ADP + UDP (R00158, EC 2.7.4.22). Catalysed by uridylate kinase: pyrH (BG95_03170).
2) UDP <=> UTP. ATP + UDP <=> ADP + UTP (R00156, EC 2.7.4.6). Catalysed by nucleoside-diphosphate kinase: BG95_03305.
3) UTP => CTP. ATP + UTP + Ammonia <=> ADP + Orthophosphate + CTP (R00571, EC 6.3.4.2). Catalysed by CTP synthase: pyrG (BG95_04510). Alternatively: ATP + UTP + L-Glutamine + H2O <=> ADP + Orthophosphate + CTP + L-Glutamate (R00573, EC 6.3.4.2). Catalysed by CTP synthase: pyrG.
4) CTP <=> CDP. ATP + CDP <=> ADP + CTP (R00570, EC 2.7.4.6). Catalysed by nucleoside-diphosphate kinase: BG95_03305.

Coenzyme A biosynthesis, pantothenate => CoA (module M00120, complete in this genome):
1) Pantothenate => D-4'-Phosphopantothenate. ATP + Pantothenate <=> ADP + D-4'-Phosphopantothenate (R03018, EC 2.7.1.33). Catalysed by type III pantothenate kinase: BG95_07580.
2) D-4'-Phosphopantothenate => (R)-4'-Phosphopantothenoyl-L-cysteine. CTP + D-4'-Phosphopantothenate + L-Cysteine <=> CMP + Diphosphate + (R)-4'-Phosphopantothenoyl-L-cysteine (R04231, EC 6.3.2.5). Catalysed by phosphopantothenoylcysteine decarboxylase / phosphopantothenate---cysteine ligase: BG95_07300.
3) (R)-4'-Phosphopantothenoyl-L-cysteine => Pantetheine 4'-phosphate. (R)-4'-Phosphopantothenoyl-L-cysteine <=> Pantetheine 4'-phosphate + CO2 (R03269, EC 4.1.1.36). Catalysed by phosphopantothenoylcysteine decarboxylase / phosphopantothenate---cysteine ligase: BG95_07300.
4) Pantetheine 4'-phosphate => Dephospho-CoA. ATP + Pantetheine 4'-phosphate <=> Diphosphate + Dephospho-CoA (R03035, EC 2.7.7.3). Catalysed by pantetheine-phosphate adenylyltransferase: coaD (BG95_06055).
5) Dephospho-CoA => CoA. ATP + Dephospho-CoA <=> ADP + CoA (R00130, EC 2.7.1.24). Catalysed by dephospho-CoA kinase: BG95_00780.

Adenine ribonucleotide biosynthesis, IMP => ADP,ATP (module M00049, complete in this genome):
1) IMP => N6-(1,2-Dicarboxyethyl)-AMP. GTP + IMP + L-Aspartate <=> GDP + Orthophosphate + N6-(1,2-Dicarboxyethyl)-AMP (R01135, EC 6.3.4.4). Catalysed by adenylosuccinate synthase: BG95_02675.
2) N6-(1,2-Dicarboxyethyl)-AMP => AMP. N6-(1,2-Dicarboxyethyl)-AMP <=> Fumarate + AMP (R01083, EC 4.3.2.2). Catalysed by adenylosuccinate lyase: BG95_07040.
3) AMP => ADP. ATP + AMP <=> 2 ADP (R00127, EC 2.7.4.3). Catalysed by adenylate kinase: BG95_05620.
4) ADP => ATP. ATP + NDP <=> ADP + Nucleoside triphosphate (R00331, EC 2.7.4.6). Catalysed by nucleoside-diphosphate kinase: BG95_03305.

C1-unit interconversion, prokaryotes (module M00140, complete in this genome):
1) Tetrahydrofolate => 5,10-Methylenetetrahydrofolate. 5,10-Methylenetetrahydrofolate + Glycine + H2O <=> Tetrahydrofolate + L-Serine (R00945, EC 2.1.2.1). Catalysed by glycine hydroxymethyltransferase: glyA (BG95_04865).
2) 5,10-Methylenetetrahydrofolate <=> 5,10-Methenyltetrahydrofolate. 5,10-Methylenetetrahydrofolate + NADP+ <=> 5,10-Methenyltetrahydrofolate + NADPH (R01220, EC 1.5.1.5). Catalysed by methylenetetrahydrofolate dehydrogenase (NADP+) / methenyltetrahydrofolate cyclohydrolase: BG95_01075.
3) 5,10-Methenyltetrahydrofolate <=> 10-Formyltetrahydrofolate. 5,10-Methenyltetrahydrofolate + H2O <=> 10-Formyltetrahydrofolate + H+ (R01655, EC 3.5.4.9). Catalysed by methylenetetrahydrofolate dehydrogenase (NADP+) / methenyltetrahydrofolate cyclohydrolase: BG95_01075; methenyltetrahydrofolate cyclohydrolase: BG95_07955.
4) 10-Formyltetrahydrofolate => Tetrahydrofolate. Tetrahydrofolate + Formate + ATP <=> ADP + Orthophosphate + 10-Formyltetrahydrofolate (R00943, EC 6.3.4.3). Catalysed by formate--tetrahydrofolate ligase: BG95_02650.

Cobalamin biosynthesis, cobyrinate a,c-diamide => cobalamin (module M00122, partly present):
1) Cob(II)yrinate a,c diamide => Adenosyl cobyrinate a,c diamide. 2 ATP + 2 Cob(II)yrinate a,c diamide + [Reduced NADPH---hemoprotein reductase] <=> 2 Triphosphate + 2 Adenosyl cobyrinate a,c diamide + [Oxidized NADPH---hemoprotein reductase] (R12184, EC 2.5.1.17). Catalysed by cob(I)alamin adenosyltransferase: BG95_00315; cob(I)alamin adenosyltransferase: BG95_05080.
2) Adenosyl cobyrinate a,c diamide => Adenosyl cobyrinate hexaamide. Adenosyl cobyrinate a,c diamide + 4 L-Glutamine + 4 ATP + 4 H2O <=> Adenosyl cobyrinate hexaamide + 4 L-Glutamate + 4 Orthophosphate + 4 ADP (R05225, EC 6.3.5.10). Catalysed by adenosylcobyric acid synthase: BG95_05065.
3) Adenosyl cobyrinate hexaamide => Adenosyl cobinamide. ATP + Adenosyl cobyrinate hexaamide + (R)-1-Aminopropan-2-ol <=> ADP + Orthophosphate + Adenosyl cobinamide (R07302, EC 6.3.1.10). Catalysed by adenosylcobinamide-phosphate synthase: BG95_05070.
4) Adenosyl cobinamide => Adenosyl cobinamide phosphate. Adenosyl cobinamide + ATP <=> Adenosyl cobinamide phosphate + ADP (R05221, EC 2.7.1.156). Catalysed by adenosylcobinamide kinase / adenosylcobinamide-phosphate guanylyltransferase: BG95_05050. Alternatively: Adenosyl cobinamide + GTP <=> Adenosyl cobinamide phosphate + GDP (R06558, EC 2.7.1.156). Catalysed by adenosylcobinamide kinase / adenosylcobinamide-phosphate guanylyltransferase: BG95_05050.
- Alternative to steps 3-4: Adenosyl cobyrinate hexaamide => Adenosyl cobinamide phosphate. Adenosyl cobyrinate hexaamide + D-1-Aminopropan-2-ol O-phosphate + ATP <=> Adenosyl cobinamide phosphate + ADP + Orthophosphate (R06529, EC 6.3.1.10). Catalysed by adenosylcobinamide-phosphate synthase: BG95_05070.
5) Adenosyl cobinamide phosphate => Adenosine-GDP-cobinamide. Adenosyl cobinamide phosphate + GTP <=> Adenosine-GDP-cobinamide + Diphosphate (R05222, EC 2.7.7.62). Catalysed by adenosylcobinamide kinase / adenosylcobinamide-phosphate guanylyltransferase: BG95_05050.
6) New starting compound: Dimethylbenzimidazole => N1-(5-Phospho-alpha-D-ribosyl)-5,6-dimethylbenzimidazole. Nicotinate D-ribonucleotide + Dimethylbenzimidazole <=> Nicotinate + N1-(5-Phospho-alpha-D-ribosyl)-5,6-dimethylbenzimidazole + H+ (R04148, EC 2.4.2.21). Catalysed by nicotinate-nucleotide--dimethylbenzimidazole phosphoribosyltransferase: BG95_04820.
7) N1-(5-Phospho-alpha-D-ribosyl)-5,6-dimethylbenzimidazole => alpha-Ribazole. Reaction R04594. No gene is listed for this step.
8) Adenosine-GDP-cobinamide + alpha-Ribazole => Cobamide coenzyme. Cobamide coenzyme + GMP <=> Adenosine-GDP-cobinamide + alpha-Ribazole (R05223, EC 2.7.8.26). Catalysed by adenosylcobinamide-GDP ribazoletransferase: BG95_05060.

Riboflavin biosynthesis, plants and bacteria, GTP => riboflavin/FMN/FAD (module M00125, partly present):
1) GTP => 2,5-Diamino-6-(5-phospho-D-ribosylamino)pyrimidin-4(3H)-one. GTP + 4 H2O <=> Formate + 2,5-Diamino-6-(5-phospho-D-ribosylamino)pyrimidin-4(3H)-one + 2 Orthophosphate (R00425, EC 3.5.4.25). Catalysed by 3,4-dihydroxy 2-butanone 4-phosphate synthase / GTP cyclohydrolase II: BG95_01360.
2) 2,5-Diamino-6-(5-phospho-D-ribosylamino)pyrimidin-4(3H)-one => 5-Amino-6-(5'-phosphoribosylamino)uracil. 2,5-Diamino-6-(5-phospho-D-ribosylamino)pyrimidin-4(3H)-one + H2O <=> 5-Amino-6-(5'-phosphoribosylamino)uracil + Ammonia (R03459, EC 3.5.4.26). Catalysed by diaminohydroxyphosphoribosylaminopyrimidine deaminase / 5-amino-6-(5-phosphoribosylamino)uracil reductase: BG95_01370.
3) 5-Amino-6-(5'-phosphoribosylamino)uracil => 5-Amino-6-(5'-phospho-D-ribitylamino)uracil. 5-Amino-6-(5'-phospho-D-ribitylamino)uracil + NADP+ <=> 5-Amino-6-(5'-phosphoribosylamino)uracil + NADPH + H+ (R03458, EC 1.1.1.193). Catalysed by diaminohydroxyphosphoribosylaminopyrimidine deaminase / 5-amino-6-(5-phosphoribosylamino)uracil reductase: BG95_01370.
4) 5-Amino-6-(5'-phospho-D-ribitylamino)uracil => 5-Amino-6-(1-D-ribitylamino)uracil. Reaction R07280. No gene is listed for this step.
5) New starting compound: D-Ribulose 5-phosphate => L-3,4-Dihydroxybutan-2-one 4-phosphate. D-Ribulose 5-phosphate <=> L-3,4-Dihydroxybutan-2-one 4-phosphate + Formate (R07281, EC 4.1.99.12). Catalysed by 3,4-dihydroxy 2-butanone 4-phosphate synthase / GTP cyclohydrolase II: BG95_01360.
6) 5-Amino-6-(1-D-ribitylamino)uracil + L-3,4-Dihydroxybutan-2-one 4-phosphate => 6,7-Dimethyl-8-(D-ribityl)lumazine. 5-Amino-6-(1-D-ribitylamino)uracil + L-3,4-Dihydroxybutan-2-one 4-phosphate <=> 6,7-Dimethyl-8-(D-ribityl)lumazine + 2 H2O + Orthophosphate (R04457, EC 2.5.1.78). Catalysed by 6,7-dimethyl-8-ribityllumazine synthase: ribH (BG95_01355).
7) 6,7-Dimethyl-8-(D-ribityl)lumazine => Riboflavin. 2 6,7-Dimethyl-8-(D-ribityl)lumazine <=> Riboflavin + 5-Amino-6-(1-D-ribitylamino)uracil (R00066, EC 2.5.1.9). Catalysed by riboflavin synthase: BG95_01365.
8) Riboflavin => FMN. ATP + Riboflavin <=> ADP + FMN (R00549, EC 2.7.1.26). Catalysed by riboflavin kinase / FMN adenylyltransferase: BG95_02960.
9) FMN => FAD. ATP + FMN <=> Diphosphate + FAD (R00161, EC 2.7.7.2). Catalysed by riboflavin kinase / FMN adenylyltransferase: BG95_02960.

Tetrahydrofolate biosynthesis, GTP => THF (module M00126, partly present):
1) GTP => Formamidopyrimidine nucleoside triphosphate. GTP + H2O <=> Formamidopyrimidine nucleoside triphosphate (R00428, EC 3.5.4.16). Catalysed by GTP cyclohydrolase IB: BG95_06120.
2) Formamidopyrimidine nucleoside triphosphate => 2,5-Diaminopyrimidine nucleoside triphosphate. Formamidopyrimidine nucleoside triphosphate + H2O <=> 2,5-Diaminopyrimidine nucleoside triphosphate + Formate (R05046, EC 3.5.4.16). Catalysed by GTP cyclohydrolase IB: BG95_06120.
3) 2,5-Diaminopyrimidine nucleoside triphosphate <=> 2,5-Diamino-6-(5'-triphosphoryl-3',4'-trihydroxy-2'-oxopentyl)-amino-4-oxopyrimidine (R05048, EC 3.5.4.16). Catalysed by GTP cyclohydrolase IB: BG95_06120.
4) 2,5-Diamino-6-(5'-triphosphoryl-3',4'-trihydroxy-2'-oxopentyl)-amino-4-oxopyrimidine => 7,8-Dihydroneopterin 3'-triphosphate. 7,8-Dihydroneopterin 3'-triphosphate + H2O <=> 2,5-Diamino-6-(5'-triphosphoryl-3',4'-trihydroxy-2'-oxopentyl)-amino-4-oxopyrimidine (R04639, EC 3.5.4.16). Catalysed by GTP cyclohydrolase IB: BG95_06120.
5) 7,8-Dihydroneopterin 3'-triphosphate => Dihydroneopterin phosphate. Reaction R04638. No gene is listed for this step.
6) Dihydroneopterin phosphate => 7,8-Dihydroneopterin. Reaction R04621. No gene is listed for this step.
- Alternative to steps 5-6: 7,8-Dihydroneopterin 3'-triphosphate => 7,8-Dihydroneopterin. 7,8-Dihydroneopterin 3'-triphosphate + 3 H2O <=> 7,8-Dihydroneopterin + 3 Orthophosphate (R04620, EC 3.1.3.1). Catalysed by alkaline phosphatase: BG95_00895.
7) 7,8-Dihydroneopterin => 6-(Hydroxymethyl)-7,8-dihydropterin. 7,8-Dihydroneopterin <=> Glycolaldehyde + 6-(Hydroxymethyl)-7,8-dihydropterin (R03504, EC 4.1.2.25). Catalysed by dihydroneopterin aldolase / 2-amino-4-hydroxy-6-hydroxymethyldihydropteridine diphosphokinase: acpS (BG95_00860).
8) 6-(Hydroxymethyl)-7,8-dihydropterin => 6-Hydroxymethyl-7,8-dihydropterin diphosphate. ATP + 6-(Hydroxymethyl)-7,8-dihydropterin <=> AMP + 6-Hydroxymethyl-7,8-dihydropterin diphosphate (R03503, EC 2.7.6.3). Catalysed by dihydroneopterin aldolase / 2-amino-4-hydroxy-6-hydroxymethyldihydropteridine diphosphokinase: acpS.
9) From the product of step 7: 6-(Hydroxymethyl)-7,8-dihydropterin => Dihydropteroate. 6-(Hydroxymethyl)-7,8-dihydropterin + 4-Aminobenzoate <=> Dihydropteroate + H2O (R03066, EC 2.5.1.15). Catalysed by dihydropteroate synthase: BG95_05100.
10) From the product of step 8: 6-Hydroxymethyl-7,8-dihydropterin diphosphate => Dihydropteroate. 6-Hydroxymethyl-7,8-dihydropterin diphosphate + 4-Aminobenzoate <=> Diphosphate + Dihydropteroate (R03067, EC 2.5.1.15). Catalysed by dihydropteroate synthase: BG95_05100.
11) Dihydropteroate => Dihydrofolate. ATP + Dihydropteroate + L-Glutamate <=> ADP + Orthophosphate + Dihydrofolate (R02237, EC 6.3.2.12, 6.3.2.17). Catalysed by dihydrofolate synthase / folylpolyglutamate synthase: BG95_08455.
12) Dihydrofolate <=> Tetrahydrofolate. Tetrahydrofolate + NAD+ <=> Dihydrofolate + NADH + H+ (R00936, EC 1.5.1.3). Catalysed by dihydrofolate reductase: BG95_03835. Alternatively: Tetrahydrofolate + NADP+ <=> Dihydrofolate + NADPH + H+ (R00939, EC 1.5.1.3). Catalysed by dihydrofolate reductase: BG95_03835.

Pimeloyl-ACP biosynthesis, BioC-BioH pathway, malonyl-ACP => pimeloyl-ACP (module M00572, partly present):
1) Malonyl-[acyl-carrier protein] => Malonyl-[acp] methyl ester. Reaction R09543. No gene is listed for this step.
2) Malonyl-[acp] methyl ester => 3-Ketoglutaryl-[acp] methyl ester. Malonyl-[acp] methyl ester + Malonyl-[acyl-carrier protein] <=> 3-Ketoglutaryl-[acp] methyl ester + CO2 + Acyl-carrier protein (R10115, EC 2.3.1.179). Catalysed by 3-oxoacyl-[acyl-carrier-protein] synthase II: BG95_08365.
3) 3-Ketoglutaryl-[acp] methyl ester => 3-Hydroxyglutaryl-[acp] methyl ester. 3-Ketoglutaryl-[acp] methyl ester + NADPH + H+ <=> 3-Hydroxyglutaryl-[acp] methyl ester + NADP+ (R10116, EC 1.1.1.100). Catalysed by 3-oxoacyl-[acyl-carrier protein] reductase: BG95_00730.
4) 3-Hydroxyglutaryl-[acp] methyl ester => Enoylglutaryl-[acp] methyl ester. 3-Hydroxyglutaryl-[acp] methyl ester <=> Enoylglutaryl-[acp] methyl ester + H2O (R10117, EC 4.2.1.59). Catalysed by 3-hydroxyacyl-[acyl-carrier-protein] dehydratase: BG95_08360.
5) Enoylglutaryl-[acp] methyl ester => Glutaryl-[acp] methyl ester. Reaction R10118. No gene is listed for this step.
6) Glutaryl-[acp] methyl ester => 3-Ketopimeloyl-[acp] methyl ester. Glutaryl-[acp] methyl ester + Malonyl-[acyl-carrier protein] <=> 3-Ketopimeloyl-[acp] methyl ester + CO2 + Acyl-carrier protein (R10119, EC 2.3.1.179). Catalysed by 3-oxoacyl-[acyl-carrier-protein] synthase II: BG95_08365.
7) 3-Ketopimeloyl-[acp] methyl ester => 3-Hydroxypimeloyl-[acp] methyl ester. 3-Ketopimeloyl-[acp] methyl ester + NADPH + H+ <=> 3-Hydroxypimeloyl-[acp] methyl ester + NADP+ (R10120, EC 1.1.1.100). Catalysed by 3-oxoacyl-[acyl-carrier protein] reductase: BG95_00730.
8) 3-Hydroxypimeloyl-[acp] methyl ester => Enoylpimeloyl-[acp] methyl ester. 3-Hydroxypimeloyl-[acp] methyl ester <=> Enoylpimeloyl-[acp] methyl ester + H2O (R10121, EC 4.2.1.59). Catalysed by 3-hydroxyacyl-[acyl-carrier-protein] dehydratase: BG95_08360.
9) Enoylpimeloyl-[acp] methyl ester => Pimeloyl-[acyl-carrier protein] methyl ester. Reaction R10122. No gene is listed for this step.
10) Pimeloyl-[acyl-carrier protein] methyl ester => Pimeloyl-[acyl-carrier protein]. Reaction R09725. No gene is listed for this step.

Thiamine biosynthesis, prokaryotes, AIR (+ DXP/tyrosine) => TMP/TPP (module M00127, partly present):
1) Sulfur-carrier protein => Adenylyl-[sulfur-carrier protein]. Reaction R07459. No gene is listed for this step.
2) Adenylyl-[sulfur-carrier protein] => Thiocarboxy-[sulfur-carrier protein]. [Enzyme]-S-sulfanylcysteine + Adenylyl-[sulfur-carrier protein] + Reduced acceptor <=> AMP + Thiocarboxy-[sulfur-carrier protein] + [Enzyme]-cysteine + Acceptor (R07461, EC 2.8.1.4). Catalysed by tRNA uracil 4-sulfurtransferase: BG95_01845.
3) New starting compound: L-Tyrosine => Iminoglycine. L-Tyrosine + S-Adenosyl-L-methionine + Reduced acceptor <=> Iminoglycine + 4-Cresol + 5'-Deoxyadenosine + L-Methionine + Acceptor (R10246, EC 4.1.99.19). Catalysed by 2-iminoacetate synthase: thiH (BG95_08700).
4) 1-Deoxy-D-xylulose 5-phosphate + Iminoglycine + Thiocarboxy-[sulfur-carrier protein] => 2-[(2R,5Z)-2-Carboxy-4-methylthiazol-5(2H)-ylidene]ethyl phosphate. Reaction R10247. No gene is listed for this step.
5) 2-[(2R,5Z)-2-Carboxy-4-methylthiazol-5(2H)-ylidene]ethyl phosphate => 2-(2-Carboxy-4-methylthiazol-5-yl)ethyl phosphate. Reaction R09977. No gene is listed for this step.
6) New starting compound: Aminoimidazole ribotide => 4-Amino-2-methyl-5-(phosphooxymethyl)pyrimidine. Aminoimidazole ribotide + S-Adenosyl-L-methionine <=> 4-Amino-2-methyl-5-(phosphooxymethyl)pyrimidine + 5'-Deoxyadenosine + L-Methionine + Formate + CO (R03472, EC 4.1.99.17). Catalysed by phosphomethylpyrimidine synthase: BG95_08665.
7) 4-Amino-2-methyl-5-(phosphooxymethyl)pyrimidine => 4-Amino-5-hydroxymethyl-2-methylpyrimidine diphosphate. ATP + 4-Amino-2-methyl-5-(phosphooxymethyl)pyrimidine <=> ADP + 4-Amino-5-hydroxymethyl-2-methylpyrimidine diphosphate (R04509, EC 2.7.4.7). Catalysed by hydroxymethylpyrimidine kinase / phosphomethylpyrimidine kinase / thiamine-phosphate diphosphorylase: BG95_08675.
8) 4-Amino-5-hydroxymethyl-2-methylpyrimidine diphosphate + 2-(2-Carboxy-4-methylthiazol-5-yl)ethyl phosphate => Thiamin monophosphate. 4-Amino-5-hydroxymethyl-2-methylpyrimidine diphosphate + 2-(2-Carboxy-4-methylthiazol-5-yl)ethyl phosphate <=> Thiamin monophosphate + Diphosphate + CO2 (R10712, EC 2.5.1.3). Catalysed by hydroxymethylpyrimidine kinase / phosphomethylpyrimidine kinase / thiamine-phosphate diphosphorylase: BG95_08675.
9) Thiamin monophosphate => Thiamin diphosphate. Reaction R00617. No gene is listed for this step.

De novo pyrimidine biosynthesis, glutamine (+ PRPP) => UMP (module M00051, partly present):
1) L-Glutamine => Carbamoyl phosphate. Reaction R00575. No gene is listed for this step.
2) Carbamoyl phosphate => N-Carbamoyl-L-aspartate. Carbamoyl phosphate + L-Aspartate <=> Orthophosphate + N-Carbamoyl-L-aspartate (R01397, EC 2.1.3.2). Catalysed by aspartate carbamoyltransferase: pyrB (BG95_06770).
3) N-Carbamoyl-L-aspartate => (S)-Dihydroorotate. (S)-Dihydroorotate + H2O <=> N-Carbamoyl-L-aspartate (R01993, EC 3.5.2.3). Catalysed by dihydroorotase: BG95_02445.
4) (S)-Dihydroorotate => Orotate. (S)-Dihydroorotate + NAD+ <=> Orotate + H+ + NADH (R01869, EC 1.3.1.14). Catalysed by dihydroorotate dehydrogenase electron transfer subunit: BG95_02450; dihydroorotate dehydrogenase (NAD+) catalytic subunit: BG95_02455.
5) Orotate + 5-Phospho-alpha-D-ribose 1-diphosphate => Orotidine 5'-phosphate. Orotidine 5'-phosphate + Diphosphate <=> Orotate + 5-Phospho-alpha-D-ribose 1-diphosphate (R01870, EC 2.4.2.10). Catalysed by orotate phosphoribosyltransferase: BG95_02465.
6) Orotidine 5'-phosphate => UMP. Orotidine 5'-phosphate <=> UMP + CO2 (R00965, EC 4.1.1.23). Catalysed by orotidine-5'-phosphate decarboxylase: BG95_02460.

Pantothenate biosynthesis, valine/L-aspartate => pantothenate (module M00119, partly present):
1) L-Valine <=> 3-Methyl-2-oxobutanoic acid. L-Valine + 2-Oxoglutarate <=> 3-Methyl-2-oxobutanoic acid + L-Glutamate (R01214, EC 2.6.1.42). Catalysed by branched-chain amino acid aminotransferase: BG95_03950.
2) 3-Methyl-2-oxobutanoic acid => 2-Dehydropantoate. 5,10-Methylenetetrahydrofolate + 3-Methyl-2-oxobutanoic acid + H2O <=> Tetrahydrofolate + 2-Dehydropantoate (R01226, EC 2.1.2.11). Catalysed by 3-methyl-2-oxobutanoate hydroxymethyltransferase: BG95_07305.
3) 2-Dehydropantoate => (R)-Pantoate. Reaction R02472. No gene is listed for this step.
4) New starting compound: L-Aspartate => beta-Alanine. L-Aspartate <=> beta-Alanine + CO2 (R00489, EC 4.1.1.11). Catalysed by aspartate 1-decarboxylase: BG95_02540.
5) (R)-Pantoate + beta-Alanine => Pantothenate. ATP + (R)-Pantoate + beta-Alanine <=> AMP + Diphosphate + Pantothenate (R02473, EC 6.3.2.1). Catalysed by pantoate--beta-alanine ligase: BG95_08755.

Further reactions:
- L-Glutamate => L-Glutamyl-tRNA(Glu). tRNA(Glu) + L-Glutamate + ATP <=> L-Glutamyl-tRNA(Glu) + Diphosphate + AMP (R05578, EC 6.1.1.24). Catalysed by nondiscriminating glutamyl-tRNA synthetase: BG95_01525, BG95_06685.
- D-Fructose 6-phosphate => D-Mannose 6-phosphate. D-Mannose 6-phosphate <=> D-Fructose 6-phosphate (R00772, EC 5.3.1.8). Catalysed by mannose-6-phosphate isomerase: BG95_08200.
- Thiamin monophosphate => Thiamine. Thiamin monophosphate + H2O <=> Thiamine + Orthophosphate (R02135, EC 3.1.3.1). Catalysed by alkaline phosphatase: BG95_00895.
- Thiamine => Thiamin diphosphate. ATP + Thiamine <=> AMP + Thiamin diphosphate (R00619, EC 2.7.6.2). Catalysed by thiamine pyrophosphokinase: BG95_01310.
- Dethiobiotin => Biotin. Dethiobiotin + Sulfur donor + 2 S-Adenosyl-L-methionine + 2 e- + 2 H+ <=> Biotin + 2 L-Methionine + 2 5'-Deoxyadenosine (R01078, EC 2.8.1.6). Catalysed by biotin synthase: BG95_08690.
- Glycine + NAD+ => ADP-5-ethyl-4-methylthiazole-2-carboxylate. NAD+ + Glycine + Hydrogen sulfide <=> Nicotinamide + ADP-5-ethyl-4-methylthiazole-2-carboxylate + 3 H2O (R12026, EC 2.4.2.59). Catalysed by sulfide-dependent adenosine diphosphate thiazole synthase: BG95_08660.
- (2R)-O-Phospho-3-sulfolactate => (2R)-3-Sulfolactate. (2R)-O-Phospho-3-sulfolactate + H2O <=> (2R)-3-Sulfolactate + Orthophosphate (R05789, EC 3.1.3.71). Catalysed by 2-phosphosulfolactate phosphatase: BG95_03285.
- Octanoyl-[acp] => [Glycine cleavage system H]-N6-octanoyl-L-lysine. Octanoyl-[acp] + Glycine cleavage system H <=> [Glycine cleavage system H]-N6-octanoyl-L-lysine + Acyl-carrier protein (R12428, EC 2.3.1.181). Catalysed by lipoyl(octanoyl) transferase: BG95_02520.
- D-Ribose 5-phosphate + D-Glyceraldehyde 3-phosphate + L-Glutamine => Pyridoxal phosphate. D-Ribose 5-phosphate + D-Glyceraldehyde 3-phosphate + L-Glutamine <=> Pyridoxal phosphate + L-Glutamate + 3 H2O + Orthophosphate (R10089, EC 4.3.3.6). Catalysed by pyridoxal 5'-phosphate synthase pdxS subunit: BG95_00840; pyridoxal 5'-phosphate synthase pdxT subunit: BG95_00835.
- GTP => 7,8-Dihydroneopterin 3'-triphosphate. GTP + H2O <=> 7,8-Dihydroneopterin 3'-triphosphate + Formate (R00424, EC 3.5.4.16). Catalysed by GTP cyclohydrolase IB: BG95_06120.
- 7,8-Dihydroneopterin 3'-triphosphate => 6-Pyruvoyltetrahydropterin. 7,8-Dihydroneopterin 3'-triphosphate <=> 6-Pyruvoyltetrahydropterin + Triphosphate (R04286, EC 4.2.3.12). Catalysed by 6-pyruvoyltetrahydropterin/6-carboxytetrahydropterin synthase: BG95_07060.
- 4-Methyl-5-(2-phosphooxyethyl)thiazole + 4-Amino-5-hydroxymethyl-2-methylpyrimidine diphosphate => Thiamin monophosphate. 4-Amino-5-hydroxymethyl-2-methylpyrimidine diphosphate + 4-Methyl-5-(2-phosphooxyethyl)thiazole <=> Diphosphate + Thiamin monophosphate (R03223, EC 2.5.1.3). Catalysed by hydroxymethylpyrimidine kinase / phosphomethylpyrimidine kinase / thiamine-phosphate diphosphorylase: BG95_08675.
- NAD+ => NADP+. ATP + NAD+ <=> ADP + NADP+ (R00104, EC 2.7.1.23). Catalysed by NAD+ kinase: pnk (BG95_08230).
- 6-Hydroxymethyl-7,8-dihydropterin diphosphate => N-[(7,8-Dihydropterin-6-yl)methyl]-4-(beta-D-ribofuranosyl)aniline 5'-phosphate. 6-Hydroxymethyl-7,8-dihydropterin diphosphate + 4-(beta-D-Ribofuranosyl)aniline 5'-phosphate <=> N-[(7,8-Dihydropterin-6-yl)methyl]-4-(beta-D-ribofuranosyl)aniline 5'-phosphate + Diphosphate (R10339, EC 2.5.1.105). Catalysed by 7,8-dihydropterin-6-yl-methyl-4-(beta-D-ribofuranosyl)aminobenzene 5'-phosphate synthase: BG95_00640.
- Dihydrofolate <=> Folate. Dihydrofolate + NAD+ <=> Folate + NADH + H+ (R02235, EC 1.5.1.3). Catalysed by dihydrofolate reductase: BG95_03835.
- Folate => Tetrahydrofolate. Tetrahydrofolate + 2 NAD+ <=> Folate + 2 NADH + 2 H+ (R00937, EC 1.5.1.3). Catalysed by dihydrofolate reductase: BG95_03835.
- Tetrahydrofolate <=> THF-L-glutamate. ATP + Tetrahydrofolate + L-Glutamate <=> ADP + Orthophosphate + THF-L-glutamate (R00942, EC 6.3.2.17). Catalysed by dihydrofolate synthase / folylpolyglutamate synthase: BG95_08455.
- Folate => Tetrahydrofolate. Tetrahydrofolate + 2 NADP+ <=> Folate + 2 NADPH + 2 H+ (R00940, EC 1.5.1.3). Catalysed by dihydrofolate reductase: BG95_03835.
- Dihydrofolate <=> Folate. Dihydrofolate + NADP+ <=> Folate + NADPH + H+ (R02236, EC 1.5.1.3). Catalysed by dihydrofolate reductase: BG95_03835.
- 4-Amino-5-hydroxymethyl-2-methylpyrimidine => 4-Amino-2-methyl-5-(phosphooxymethyl)pyrimidine. ATP + 4-Amino-5-hydroxymethyl-2-methylpyrimidine <=> ADP + 4-Amino-2-methyl-5-(phosphooxymethyl)pyrimidine (R03471, EC 2.7.1.49). Catalysed by hydroxymethylpyrimidine kinase / phosphomethylpyrimidine kinase / thiamine-phosphate diphosphorylase: BG95_08675.
- Enzyme N6-(dihydrolipoyl)lysine <=> Enzyme N6-(lipoyl)lysine. Enzyme N6-(dihydrolipoyl)lysine + NAD+ <=> Enzyme N6-(lipoyl)lysine + NADH + H+ (R07618, EC 1.8.1.4). Catalysed by dihydrolipoyl dehydrogenase: BG95_04310.
- L-Methionine => S-Adenosyl-L-methionine. Orthophosphate + Diphosphate + S-Adenosyl-L-methionine <=> ATP + L-Methionine + H2O (R00177, EC 2.5.1.6). Catalysed by S-adenosylmethionine synthetase: BG95_00225.
- Nicotinamide => Nicotinate. Nicotinamide + H2O <=> Nicotinate + Ammonia (R01268, EC 3.5.1.19). Catalysed by nicotinamidase/pyrazinamidase: BG95_01550.
- Nicotinate => Nicotinate D-ribonucleotide. Nicotinate D-ribonucleotide + Diphosphate + ADP + Orthophosphate <=> Nicotinate + 5-Phospho-alpha-D-ribose 1-diphosphate + ATP + H2O + H+ (R01724, EC 6.3.4.21). Catalysed by nicotinate phosphoribosyltransferase: BG95_00970.
- Cob(I)alamin => Cobamide coenzyme. ATP + Cob(I)alamin <=> Triphosphate + Cobamide coenzyme (R01492, EC 2.5.1.17). Catalysed by cob(I)alamin adenosyltransferase: BG95_00315; cob(I)alamin adenosyltransferase: BG95_05080.
- 7,8-Dihydrobiopterin => Tetrahydrobiopterin. Tetrahydrobiopterin + NADP+ <=> 7,8-Dihydrobiopterin + NADPH + H+ (R11765, EC 1.5.1.3). Catalysed by dihydrofolate reductase: BG95_03835.
- THF-polyglutamate <=> THF-polyglutamate. ATP + THF-polyglutamate(n) + L-Glutamate <=> ADP + Orthophosphate + THF-polyglutamate(n+1) (R04241, EC 6.3.2.17). Catalysed by dihydrofolate synthase / folylpolyglutamate synthase: BG95_08455.

Modules complete in this genome:
- Adenine ribonucleotide biosynthesis, IMP => ADP,ATP (M00049)
- Pyrimidine ribonucleotide biosynthesis, UMP => UDP/UTP,CDP/CTP (M00052)
- C1-unit interconversion, prokaryotes (M00140)
- NAD biosynthesis, aspartate => quinolinate => NAD (M00115)
- Coenzyme A biosynthesis, pantothenate => CoA (M00120)
- Pyridoxal phosphate biosynthesis, R5P + glyceraldehyde-3P + glutamine => pyridoxal-P (M00916)
